Reactions with no subsystem in Glaesserella parasuis SH0165 (part 1 of 2)
Subsystem of KBase model GCF_000021885.1, a genome-scale metabolic model of Glaesserella parasuis SH0165. It holds 206 reactions and 167 genes.

- ATP + CoA + fa6 → PPi + AMP + fa6coa in the cytosol. FACOAL160(ISO) (EC 6.2.1.3), encoded by HAPS_RS08230 and HAPS_RS01090.
- fa6coa + 1-isohexadecanoyl-sn-glycerol 3-phosphate → CoA + H+ + 1,2-diisohexadecanoyl-sn-glycerol 3-phosphate in the cytosol. isohexadecanoyl-1-acylglycerol-3-phosphate O-acyltransferase (EC 2.3.1.51), encoded by HAPS_RS10120.
- CTP + 1,2-diisohexadecanoyl-sn-glycerol 3-phosphate ⇌ PPi + H+ + CDP-1,2-diisohexadecanoylglycerol in the cytosol. isohexadecanoyl-phosphatidate cytidylyltransferase (EC 2.7.7.41), encoded by HAPS_RS06145.
- L-Serine + CDP-1,2-diisohexadecanoylglycerol → CMP + 2 H+ + Diisohexadecanoylphosphatidylserine in the cytosol. isohexadecanoyl-CDPdiacylglycerol-serine O-phosphatidyltransferase (EC 2.7.8.8), encoded by HAPS_RS04445.
- 2 H+ + Diisohexadecanoylphosphatidylserine ⇌ CO2 + Diisohexadecanoylphosphatidylethanolamine in the cytosol. isohexadecanoyl-phosphatidylserine decarboxylase (EC 4.1.1.65), encoded by HAPS_RS05865.
- Glycerol-3-phosphate + CDP-1,2-diisohexadecanoylglycerol ⇌ CMP + Diisohexadecanoylphosphatidylglycerophosphate in the cytosol. isohexadecanoyl-CDPdiacylglycerol:sn-glycerol-3-phosphate 3-phosphatidyltransferase (EC 2.7.8.5), encoded by HAPS_RS03960.
- H2O + Diisohexadecanoylphosphatidylglycerophosphate → Phosphate + H+ + Diisohexadecanoylphosphatidylglycerol in the cytosol. isohexadecanoyl-Phosphatidylglycerophosphate phosphohydrolase (EC 3.1.3.27), encoded by HAPS_RS11130 or HAPS_RS06125.
- ATP + 1,2-Diisohexadecanoyl-sn-glycerol ⇌ ADP + 1,2-diisohexadecanoyl-sn-glycerol 3-phosphate in the cytosol. isohexadecanoyl-Diacylglycerol kinase (EC 2.7.1.107), encoded by HAPS_RS02370.
- Glycerol-3-phosphate + fa6coa → CoA + 1-isohexadecanoyl-sn-glycerol 3-phosphate in the cytosol. isohexadecanoyl-glycerol-3-phosphate O-acyltransferase (EC 2.3.1.15), encoded by HAPS_RS00090 or (HAPS_RS06285 and HAPS_RS07375).
- CoA + 2 H+ + 14-methyl-pentadecanoyl-ACP ⇌ fa6coa + ACP in the cytosol. 14-methyl-pentadecanoyl-ACP:[acyl-carrier-protein] transferase (EC 2.3.1.0), encoded by HAPS_RS04165.
- CoA + Myristoyl-ACP ⇌ Myristoyl-CoA + ACP in the cytosol. [Acyl-carrier-protein] acetyltransferase, encoded by HAPS_RS04165.
- Glycerol-3-phosphate + Myristoyl-CoA → CoA + 1-tetradecanoyl-sn-glycerol 3-phosphate in the cytosol. myristoyl-glycerol-3-phosphate O-acyltransferase (EC 2.3.1.15), encoded by HAPS_RS00090 or (HAPS_RS06285 and HAPS_RS07375).
- H+ + Myristoyl-CoA + 1-tetradecanoyl-sn-glycerol 3-phosphate → CoA + 1,2-ditetradecanoyl-sn-glycerol 3-phosphate in the cytosol. myristoyl-1-acylglycerol-3-phosphate O-acyltransferase (EC 2.3.1.51), encoded by HAPS_RS10120.
- CoA + H+ + Octodecanoyl-ACP ⇌ strcoa + ACP in the cytosol. stearyl-ACP:[acyl-carrier-protein] transferase (EC 2.3.1.3), encoded by HAPS_RS04165.
- H+ + strcoa + 1-octadecanoyl-sn-glycerol 3-phosphate → CoA + 1,2-dioctadecanoyl-sn-glycerol 3-phosphate in the cytosol. stearoyl-1-acylglycerol-3-phosphate O-acyltransferase (EC 2.3.1.51), encoded by HAPS_RS10120.
- CoA + 2 H+ + 13-methyl-tetra-decanoyl-ACP ⇌ fa3coa + ACP in the cytosol. 13-methyl-tetra-decanoyl-ACP:[acyl-carrier-protein] transferase (EC 2.3.1.0), encoded by HAPS_RS04165.
- Glycerol-3-phosphate + fa3coa → CoA + 1-isopentadecanoyl-sn-glycerol 3-phosphate in the cytosol. isopentadecanoyl-glycerol-3-phosphate O-acyltransferase (EC 2.3.1.15), encoded by HAPS_RS00090 or (HAPS_RS06285 and HAPS_RS07375).
- fa3coa + 1-isopentadecanoyl-sn-glycerol 3-phosphate → CoA + H+ + 1,2-diisopentadecanoyl-sn-glycerol 3-phosphate in the cytosol. isopentadecanoyl-1-acylglycerol-3-phosphate O-acyltransferase (EC 2.3.1.51), encoded by HAPS_RS10120.
- ATP + 1,2-Diisopentadecanoyl-sn-glycerol ⇌ ADP + 1,2-diisopentadecanoyl-sn-glycerol 3-phosphate in the cytosol. isopentadecanoyl-Diacylglycerol kinase (EC 2.7.1.107), encoded by HAPS_RS02370.
- CTP + 1,2-diisopentadecanoyl-sn-glycerol 3-phosphate ⇌ PPi + H+ + CDP-1,2-diisopentadecanoylglycerol in the cytosol. isopentadecanoyl-phosphatidate cytidylyltransferase (EC 2.7.7.41), encoded by HAPS_RS06145.
- Glycerol-3-phosphate + CDP-1,2-diisopentadecanoylglycerol ⇌ CMP + Diisopentadecanoylphosphatidylglycerophosphate in the cytosol. isopentadecanoyl-CDPdiacylglycerol:sn-glycerol-3-phosphate 3-phosphatidyltransferase (EC 2.7.8.5), encoded by HAPS_RS03960.
- H2O + Diisopentadecanoylphosphatidylglycerophosphate → Phosphate + H+ + Diisopentadecanoylphosphatidylglycerol in the cytosol. isopentadecanoyl-Phosphatidylglycerophosphate phosphohydrolase (EC 3.1.3.27), encoded by HAPS_RS11130 or HAPS_RS06125.
- L-Serine + CDP-1,2-diisopentadecanoylglycerol → CMP + 2 H+ + Diisopentadecanoylphosphatidylserine in the cytosol. isopentadecanoyl-CDPdiacylglycerol-serine O-phosphatidyltransferase (EC 2.7.8.8), encoded by HAPS_RS04445.
- 2 H+ + Diisopentadecanoylphosphatidylserine ⇌ CO2 + Diisopentadecanoylphosphatidylethanolamine in the cytosol. isopentadecanoyl-phosphatidylserine decarboxylase (EC 4.1.1.65), encoded by HAPS_RS05865.
- 2-Methylbutyryl-CoA + ACP ⇌ CoA + H+ + 2-methylbutyryl-ACP in the cytosol. 2-methylbutanoyl-CoA:[acyl-carrier-protein] transferase (EC 2.3.1.0), encoded by HAPS_RS04165.
- Malonyl-acyl-carrierprotein- + 2-methylbutyryl-ACP → CO2 + ACP + 4-methyl-3-oxo-hexanoyl-ACP in the cytosol. 4-methyl-3-oxo-hexanoyl-ACP:malonyl-[acyl-carrier-protein] C-acyltransferase (decarboxylating) (EC 2.3.1.0), encoded by HAPS_RS07745.
- Isobutyryl-CoA + ACP ⇌ CoA + H+ + isobutyryl-ACP in the cytosol. 2-methylpropionyl-CoA:[acyl-carrier-protein] transferase (EC 2.3.1.0), encoded by HAPS_RS04165.
- Malonyl-acyl-carrierprotein- + isobutyryl-ACP → CO2 + ACP + 4-methyl-3-oxo-pentanoyl-ACP in the cytosol. 2-methylpropionyl-ACP:malonyl-[acyl-carrier-protein] C-acyltransferase (decarboxylating) (EC 2.3.1.0), encoded by HAPS_RS07745.
- CoA + 2 H+ + 14-methyl-hexa-decanoyl-ACP ⇌ fa12coa + ACP in the cytosol. 14-methyl-hexa-decanoyl-ACP:[acyl-carrier-protein] transferase (EC 2.3.1.0), encoded by HAPS_RS04165.
- fa12coa + 1-anteisoheptadecanoyl-sn-glycerol 3-phosphate → CoA + H+ + 1,2-dianteisoheptadecanoyl-sn-glycerol 3-phosphate in the cytosol. anteisoheptadecanoyl-1-acylglycerol-3-phosphate O-acyltransferase (EC 2.3.1.51), encoded by HAPS_RS10120.
- ATP + 1,2-Dianteisoheptadecanoyl-sn-glycerol ⇌ ADP + 1,2-dianteisoheptadecanoyl-sn-glycerol 3-phosphate in the cytosol. anteisoheptadecanoyl-Diacylglycerol kinase (EC 2.7.1.107), encoded by HAPS_RS02370.
- CTP + 1,2-dianteisoheptadecanoyl-sn-glycerol 3-phosphate ⇌ PPi + H+ + CDP-1,2-dianteisoheptadecanoylglycerol in the cytosol. anteisoheptadecanoyl-phosphatidate cytidylyltransferase (EC 2.7.7.41), encoded by HAPS_RS06145.
- L-Serine + CDP-1,2-dianteisoheptadecanoylglycerol → CMP + 2 H+ + Dianteisoheptadecanoylphosphatidylserine in the cytosol. anteisoheptadecanoyl-CDPdiacylglycerol-serine O-phosphatidyltransferase (EC 2.7.8.8), encoded by HAPS_RS04445.
- 2 H+ + Dianteisoheptadecanoylphosphatidylserine ⇌ CO2 + Dianteisoheptadecanoylphosphatidylethanolamine in the cytosol. anteisoheptadecanoyl-phosphatidylserine decarboxylase (EC 4.1.1.65), encoded by HAPS_RS05865.
- 35.5403 H2O + 40.1102 ATP + 0.00309647 NAD + 0.00309647 NADP + 0.00309647 CoA + 0.00309647 FAD + 0.00309647 Pyridoxal phosphate + 0.00309647 S-Adenosyl-L-methionine + 0.219088 L-Glutamate + 0.00309647 Heme + 0.00309647 Mn2+ + 0.50987 Glycine + 0.00309647 Zn2+ + 0.427934 L-Alanine + 0.135407 GTP + 0.285438 L-Lysine + 0.200831 L-Aspartate + 0.00309647 GSH + 0.00309647 Sulfate + 0.246697 L-Arginine + 0.0841036 CTP + 0.219088 L-Glutamine + 0.179456 L-Serine + 0.00309647 TPP + 0.00309647 Cu2+ + 0.127801 L-Methionine + 0.0908319 UTP + 0.00309647 Ca2+ + 0.0472019 L-Tryptophan + 0.154519 L-Phenylalanine + 0.120677 L-Tyrosine + 0.0761465 L-Cysteine + 0.00309647 Tetrahydrofolate + 0.00309647 Cl- + 0.375389 L-Leucine + 0.0192268 dATP + 0.00309647 Putrescine + 0.0792636 L-Histidine + 0.184355 L-Proline + 0.200831 L-Asparagine + 0.00309647 Co2+ + 0.352233 L-Valine + 0.211073 L-Threonine + 0.00309647 Calomide + 0.00309647 10-Formyltetrahydrofolate + 0.00309647 K+ + 0.00309647 Riboflavin + 0.0128179 dGTP + 0.00309647 Mg + 0.00309647 Spermidine + 0.241799 L-Isoleucine + 0.00309647 5-Methyltetrahydrofolate + 0.0128179 dCTP + 0.0192268 TTP + 0.00309647 Siroheme + 0.0250106 Bactoprenyl diphosphate + 0.00309647 Fe2+ + 0.00309647 fe3 + 0.00309647 ACP + 0.00309647 2-Demethylmenaquinone 8 + 0.0250106 core oligosaccharide lipid A + 0.00309647 Menaquinone 8 + 0.010648 phosphatidylethanolamine dioctadecanoyl + 0.010648 Phosphatidylglycerol dioctadecanoyl + 0.00309647 Ubiquinone-8 + 0.0250106 Peptidoglycan polymer (n subunits) + 0.010648 Diisoheptadecanoylphosphatidylethanolamine + 0.010648 Dianteisoheptadecanoylphosphatidylethanolamine + 0.010648 Diisoheptadecanoylphosphatidylglycerol + 0.010648 Dianteisoheptadecanoylphosphatidylglycerol + 0.010648 Stearoylcardiolipin (B. subtilis) + 0.010648 Isoheptadecanoylcardiolipin (B. subtilis) + 0.010648 Anteisoheptadecanoylcardiolipin (B. subtilis) + Protein biosynthesis + DNA replication + RNA transcription → 40 ADP + 39.9969 Phosphate + 0.484607 PPi + 40 H+ + 0.00309647 Dimethylbenzimidazole + 0.00309647 Cobinamide + Biomass + 0.00309647 apo-ACP + 0.0250106 Peptidoglycan polymer (n-1 subunits) in the cytosol. GramNegativeBiomass auto biomass, no gene assigned.
- Undecaprenyl-diphospho-N-acetylmuramoyl--N-acetylglucosamine-L-ala-D-glu-meso-2-6-diaminopimeloyl-D-ala-D-ala + Peptidoglycan polymer (n-1 subunits) ⇌ Bactoprenyl diphosphate + Peptidoglycan polymer (n subunits) in the cytosol. Peptidoglycan subunit synthesis, encoded by HAPS_RS11090 and HAPS_RS05155 and HAPS_RS08265.
- Glycerol-3-phosphate + CDP-1,2-dianteisoheptadecanoylglycerol ⇌ CMP + Dianteisoheptadecanoylphosphatidylglycerophosphate in the cytosol. anteisoheptadecanoyl-CDPdiacylglycerol:sn-glycerol-3-phosphate 3-phosphatidyltransferase (EC 2.7.8.5), encoded by HAPS_RS03960.
- H2O + Dianteisoheptadecanoylphosphatidylglycerophosphate → Phosphate + H+ + Dianteisoheptadecanoylphosphatidylglycerol in the cytosol. anteisoheptadecanoyl-Phosphatidylglycerophosphate phosphohydrolase (EC 3.1.3.27), encoded by HAPS_RS11130 or HAPS_RS06125.
- 2 Dianteisoheptadecanoylphosphatidylglycerol → Glycerol + Anteisoheptadecanoylcardiolipin (B. subtilis) in the cytosol. anteisoheptadecanoyl-cardiolipin synthase, no gene assigned.
- Glycerol-3-phosphate + fa12coa → CoA + 1-anteisoheptadecanoyl-sn-glycerol 3-phosphate in the cytosol. anteisoheptadecanoyl-glycerol-3-phosphate O-acyltransferase (EC 2.3.1.15), encoded by HAPS_RS00090 or (HAPS_RS06285 and HAPS_RS07375).
- CoA + 2 H+ + 12-methyl-tetra-decanoyl-ACP ⇌ fa4coa + ACP in the cytosol. 12-methyl-tetra-decanoyl-ACP:[acyl-carrier-protein] transferase (EC 2.3.1.0), encoded by HAPS_RS04165.
- Glycerol-3-phosphate + fa4coa → CoA + 1-anteisopentadecanoyl-sn-glycerol 3-phosphate in the cytosol. anteisopentadecanoyl-glycerol-3-phosphate O-acyltransferase (EC 2.3.1.15), encoded by HAPS_RS00090 or (HAPS_RS06285 and HAPS_RS07375).
- fa4coa + 1-anteisopentadecanoyl-sn-glycerol 3-phosphate → CoA + H+ + 1,2-dianteisopentadecanoyl-sn-glycerol 3-phosphate in the cytosol. anteisopentadecanoyl-1-acylglycerol-3-phosphate O-acyltransferase (EC 2.3.1.51), encoded by HAPS_RS10120.
- CTP + 1,2-dianteisopentadecanoyl-sn-glycerol 3-phosphate ⇌ PPi + H+ + CDP-1,2-dianteisopentadecanoylglycerol in the cytosol. anteisopentadecanoyl-phosphatidate cytidylyltransferase (EC 2.7.7.41), encoded by HAPS_RS06145.
- L-Serine + CDP-1,2-dianteisopentadecanoylglycerol → CMP + 2 H+ + Dianteisopentadecanoylphosphatidylserine in the cytosol. anteisopentadecanoyl-CDPdiacylglycerol-serine O-phosphatidyltransferase (EC 2.7.8.8), encoded by HAPS_RS04445.
- 2 H+ + Dianteisopentadecanoylphosphatidylserine ⇌ CO2 + Dianteisopentadecanoylphosphatidylethanolamine in the cytosol. anteisopentadecanoyl-phosphatidylserine decarboxylase (EC 4.1.1.65), encoded by HAPS_RS05865.
- Glycerol-3-phosphate + CDP-1,2-dianteisopentadecanoylglycerol ⇌ CMP + Dianteisopentadecanoylphosphatidylglycerophosphate in the cytosol. anteisopentadecanoyl-CDPdiacylglycerol:sn-glycerol-3-phosphate 3-phosphatidyltransferase (EC 2.7.8.5), encoded by HAPS_RS03960.
- H2O + Dianteisopentadecanoylphosphatidylglycerophosphate → Phosphate + H+ + Dianteisopentadecanoylphosphatidylglycerol in the cytosol. anteisopentadecanoyl-Phosphatidylglycerophosphate phosphohydrolase (EC 3.1.3.27), encoded by HAPS_RS11130 or HAPS_RS06125.
- ATP + 1,2-Dianteisopentadecanoyl-sn-glycerol ⇌ ADP + 1,2-dianteisopentadecanoyl-sn-glycerol 3-phosphate in the cytosol. anteisopentadecanoyl-Diacylglycerol kinase (EC 2.7.1.107), encoded by HAPS_RS02370.
- CoA + 2 H+ + 12-methyl-tridecanoyl-ACP ⇌ fa1coa + ACP in the cytosol. 12-methyl-tridecanoyl-ACP:[acyl-carrier-protein] transferase (EC 2.3.1.0), encoded by HAPS_RS04165.
- fa1coa + 1-isotetradecanoyl-sn-glycerol 3-phosphate → CoA + H+ + 1,2-diisotetradecanoyl-sn-glycerol 3-phosphate in the cytosol. isotetradecanoyl-1-acylglycerol-3-phosphate O-acyltransferase (EC 2.3.1.51), encoded by HAPS_RS10120.
- CTP + 1,2-diisotetradecanoyl-sn-glycerol 3-phosphate ⇌ PPi + H+ + CDP-1,2-diisotetradecanoylglycerol in the cytosol. isotetradecanoyl-phosphatidate cytidylyltransferase (EC 2.7.7.41), encoded by HAPS_RS06145.
- L-Serine + CDP-1,2-diisotetradecanoylglycerol → CMP + 2 H+ + Diisotetradecanoylphosphatidylserine in the cytosol. isotetradecanoyl-CDPdiacylglycerol-serine O-phosphatidyltransferase (EC 2.7.8.8), encoded by HAPS_RS04445.
- 2 H+ + Diisotetradecanoylphosphatidylserine ⇌ CO2 + Diisotetradecanoylphosphatidylethanolamine in the cytosol. isotetradecanoyl-phosphatidylserine decarboxylase (EC 4.1.1.65), encoded by HAPS_RS05865.
- Glycerol-3-phosphate + CDP-1,2-diisotetradecanoylglycerol ⇌ CMP + Diisotetradecanoylphosphatidylglycerophosphate in the cytosol. isotetradecanoyl-CDPdiacylglycerol:sn-glycerol-3-phosphate 3-phosphatidyltransferase (EC 2.7.8.5), encoded by HAPS_RS03960.
- H2O + Diisotetradecanoylphosphatidylglycerophosphate → Phosphate + H+ + Diisotetradecanoylphosphatidylglycerol in the cytosol. isotetradecanoyl-Phosphatidylglycerophosphate phosphohydrolase (EC 3.1.3.27), encoded by HAPS_RS11130 or HAPS_RS06125.
- ATP + 1,2-Diisotetradecanoyl-sn-glycerol ⇌ ADP + 1,2-diisotetradecanoyl-sn-glycerol 3-phosphate in the cytosol. isotetradecanoyl-Diacylglycerol kinase (EC 2.7.1.107), encoded by HAPS_RS02370.
- Glycerol-3-phosphate + fa1coa → CoA + 1-isotetradecanoyl-sn-glycerol 3-phosphate in the cytosol. isotetradecanoyl-glycerol-3-phosphate O-acyltransferase (EC 2.3.1.15), encoded by HAPS_RS00090 or (HAPS_RS06285 and HAPS_RS07375).
- CoA + 2 H+ + 15-methyl-hexa-decanoyl-ACP ⇌ fa11coa + ACP in the cytosol. 15-methyl-hexa-decanoyl-ACP:[acyl-carrier-protein] transferase (EC 2.3.1.0), encoded by HAPS_RS04165.
- Glycerol-3-phosphate + fa11coa → CoA + 1-isoheptadecanoyl-sn-glycerol 3-phosphate in the cytosol. isoheptadecanoyl-glycerol-3-phosphate O-acyltransferase (EC 2.3.1.15), encoded by HAPS_RS00090 or (HAPS_RS06285 and HAPS_RS07375).
- fa11coa + 1-isoheptadecanoyl-sn-glycerol 3-phosphate → CoA + H+ + 1,2-diisoheptadecanoyl-sn-glycerol 3-phosphate in the cytosol. isoheptadecanoyl-1-acylglycerol-3-phosphate O-acyltransferase (EC 2.3.1.51), encoded by HAPS_RS10120.
- ATP + 1,2-Diisoheptadecanoyl-sn-glycerol ⇌ ADP + 1,2-diisoheptadecanoyl-sn-glycerol 3-phosphate in the cytosol. isoheptadecanoyl-Diacylglycerol kinase (EC 2.7.1.107), encoded by HAPS_RS02370.
- CTP + 1,2-diisoheptadecanoyl-sn-glycerol 3-phosphate ⇌ PPi + H+ + CDP-1,2-diisoheptadecanoylglycerol in the cytosol. isoheptadecanoyl-phosphatidate cytidylyltransferase (EC 2.7.7.41), encoded by HAPS_RS06145.
- L-Serine + CDP-1,2-diisoheptadecanoylglycerol → CMP + 2 H+ + Diisoheptadecanoylphosphatidylserine in the cytosol. isoheptadecanoyl-CDPdiacylglycerol-serine O-phosphatidyltransferase (EC 2.7.8.8), encoded by HAPS_RS04445.
- 2 H+ + Diisoheptadecanoylphosphatidylserine ⇌ CO2 + Diisoheptadecanoylphosphatidylethanolamine in the cytosol. isoheptadecanoyl-phosphatidylserine decarboxylase (EC 4.1.1.65), encoded by HAPS_RS05865.
- Glycerol-3-phosphate + CDP-1,2-diisoheptadecanoylglycerol ⇌ CMP + Diisoheptadecanoylphosphatidylglycerophosphate in the cytosol. isoheptadecanoyl-CDPdiacylglycerol:sn-glycerol-3-phosphate 3-phosphatidyltransferase (EC 2.7.8.5), encoded by HAPS_RS03960.
- H2O + Diisoheptadecanoylphosphatidylglycerophosphate → Phosphate + H+ + Diisoheptadecanoylphosphatidylglycerol in the cytosol. isoheptadecanoyl-Phosphatidylglycerophosphate phosphohydrolase (EC 3.1.3.27), encoded by HAPS_RS11130 or HAPS_RS06125.
- 2 Diisoheptadecanoylphosphatidylglycerol → Glycerol + Isoheptadecanoylcardiolipin (B. subtilis) in the cytosol. isoheptadecanoyl-cardiolipin synthase, no gene assigned.
- Isovaleryl-CoA + ACP ⇌ CoA + H+ + isovaleryl-ACP in the cytosol. 3-methylbutanoyl-CoA:[acyl-carrier-protein] transferase (EC 2.3.1.0), encoded by HAPS_RS04165.
- Malonyl-acyl-carrierprotein- + isovaleryl-ACP → CO2 + ACP + 5-methyl-3-oxo-hexanoyl-ACP in the cytosol. 3-methylbutanoyl-ACP:malonyl-[acyl-carrier-protein] C-acyltransferase (decarboxylating) (EC 2.3.1.0), encoded by HAPS_RS07745.
- NADPH + H+ + 5-methyl-3-oxo-hexanoyl-ACP ⇌ NADP + 5-methyl-3-hydroxy-hexanoyl-ACP in the cytosol. 5-methyl-3-oxo-hexanoyl-ACP:NADP+ oxidoreductase (EC 1.1.1.0), encoded by HAPS_RS04170.
- 5-methyl-3-hydroxy-hexanoyl-ACP → H2O + 5-methyl-trans-hex-2-enoyl-ACP in the cytosol. 5-methyl-3-hydroxy-hexanoyl-ACP hydro-lyase (EC 4.2.1.0), no gene assigned.
- NADH + H+ + 5-methyl-trans-hex-2-enoyl-ACP → NAD + 5-methyl-hexanoyl-ACP in the cytosol. 5-methyl-trans-hex-2-enoyl-ACP:NAD+ oxidoreductase (A-specific) (EC 1.3.1.0), encoded by HAPS_RS02530.
- Malonyl-acyl-carrierprotein- + 5-methyl-hexanoyl-ACP → CO2 + ACP + 7-methyl-3-oxo-octanoyl-ACP in the cytosol. 5-methyl-hexanoyl-ACP:malonyl-[acyl-carrier-protein] C-acyltransferase (decarboxylating) (EC 2.3.1.0), encoded by HAPS_RS07745.
- NADPH + H+ + 7-methyl-3-oxo-octanoyl-ACP ⇌ NADP + 7-methyl-3-hydroxy-octanoyl-ACP in the cytosol. 7-methyl-3-oxo-octanoyl-ACP:NADP+ oxidoreductase (EC 1.1.1.0), encoded by HAPS_RS04170.
- 7-methyl-3-hydroxy-octanoyl-ACP → H2O + 7-methyl-trans-oct-2-enoyl-ACP in the cytosol. 7-methyl-3-hydroxy-octanoyl-ACP hydro-lyase (EC 4.2.1.0), no gene assigned.
- NADH + H+ + 7-methyl-trans-oct-2-enoyl-ACP → NAD + 7-methyl-octanoyl-ACP in the cytosol. 7-methyl-trans-oct-2-enoyl-ACP:NAD+ oxidoreductase (A-specific) (EC 1.3.1.0), encoded by HAPS_RS02530.
- Malonyl-acyl-carrierprotein- + 7-methyl-octanoyl-ACP → CO2 + ACP + 9-methyl-3-oxo-decanoyl-ACP in the cytosol. 7-methyl-octanoyl-ACP:malonyl-[acyl-carrier-protein] C-acyltransferase (decarboxylating) (EC 2.3.1.0), encoded by HAPS_RS07745.
- NADPH + H+ + 9-methyl-3-oxo-decanoyl-ACP ⇌ NADP + 9-methyl-3-hydroxy-decanoyl-ACP in the cytosol. 9-methyl-3-oxo-decanoyl-ACP:NADP+ oxidoreductase (EC 1.1.1.0), encoded by HAPS_RS04170.
- 9-methyl-3-hydroxy-decanoyl-ACP → H2O + 9-methyl-trans-dec-2-enoyl-ACP in the cytosol. 9-methyl-3-hydroxy-decanoyl-ACP hydro-lyase (EC 4.2.1.0), no gene assigned.
- NADH + H+ + 9-methyl-trans-dec-2-enoyl-ACP → NAD + 9-methyl-decanoyl-ACP in the cytosol. 9-methyl-trans-dec-2-enoyl-ACP:NAD+ oxidoreductase (A-specific) (EC 1.3.1.0), encoded by HAPS_RS02530.
- Malonyl-acyl-carrierprotein- + 9-methyl-decanoyl-ACP → CO2 + ACP + 11-methyl-3-oxo-dodecanoyl-ACP in the cytosol. 9-methyl-decanoyl-ACP:malonyl-[acyl-carrier-protein] C-acyltransferase (decarboxylating) (EC 2.3.1.0), encoded by HAPS_RS07745.
- NADPH + H+ + 11-methyl-3-oxo-dodecanoyl-ACP ⇌ NADP + 11-methyl-3-hydroxy-dodecanoyl-ACP in the cytosol. 11-methyl-3-oxo-dodecanoyl-ACP:NADP+ oxidoreductase (EC 1.1.1.0), encoded by HAPS_RS04170.
- 11-methyl-3-hydroxy-dodecanoyl-ACP → H2O + 11-methyl-trans-dodec-2-enoyl-ACP in the cytosol. 11-methyl-3-hydroxy-dodecanoyl-ACP hydro-lyase (EC 4.2.1.0), no gene assigned.
- NADH + H+ + 11-methyl-trans-dodec-2-enoyl-ACP → NAD + 11-methyl-dodecanoyl-ACP in the cytosol. 11-methyl-trans-dodec-2-enoyl-ACP:NAD+ oxidoreductase (A-specific) (EC 1.3.1.0), encoded by HAPS_RS02530.
- Malonyl-acyl-carrierprotein- + 11-methyl-dodecanoyl-ACP → CO2 + ACP + 13-methyl-3-oxo-tetra-decanoyl-ACP in the cytosol. 11-methyl-dodecanoyl-ACP:malonyl-[acyl-carrier-protein] C-acyltransferase (decarboxylating) (EC 2.3.1.0), encoded by HAPS_RS07745.
- NADPH + H+ + 13-methyl-3-oxo-tetra-decanoyl-ACP ⇌ NADP + 13-methyl-3-hydroxy-tetra-decanoyl-ACP in the cytosol. 13-methyl-3-oxo-tetra-decanoyl-ACP:NADP+ oxidoreductase (EC 1.1.1.0), encoded by HAPS_RS04170.
- 13-methyl-3-hydroxy-tetra-decanoyl-ACP → H2O + 13-methyl-trans-tetra-dec-2-enoyl-ACP in the cytosol. 13-methyl-3-hydroxy-tetra-decanoyl-ACP hydro-lyase (EC 4.2.1.0), no gene assigned.
- NADH + H+ + 13-methyl-trans-tetra-dec-2-enoyl-ACP → NAD + 13-methyl-tetra-decanoyl-ACP in the cytosol. 13-methyl-trans-tetra-dec-2-enoyl-ACP:NAD+ oxidoreductase (A-specific) (EC 1.3.1.0), encoded by HAPS_RS02530.
- Malonyl-acyl-carrierprotein- + 13-methyl-tetra-decanoyl-ACP → CO2 + ACP + 15-methyl-3-oxo-hexa-decanoyl-ACP in the cytosol. 13-methyl-tetra-decanoyl-ACP:malonyl-[acyl-carrier-protein] C-acyltransferase (decarboxylating) (EC 2.3.1.0), encoded by HAPS_RS07745.
- NADPH + H+ + 15-methyl-3-oxo-hexa-decanoyl-ACP ⇌ NADP + 15-methyl-3-hydroxy-hexa-decanoyl-ACP in the cytosol. 15-methyl-3-oxo-hexa-decanoyl-ACP:NADP+ oxidoreductase (EC 1.1.1.0), encoded by HAPS_RS04170.
- 15-methyl-3-hydroxy-hexa-decanoyl-ACP → H2O + 15-methyl-trans-hexa-dec-2-enoyl-ACP in the cytosol. 15-methyl-3-hydroxy-hexa-decanoyl-ACP hydro-lyase (EC 4.2.1.0), no gene assigned.
- NADH + H+ + 15-methyl-trans-hexa-dec-2-enoyl-ACP → NAD + 15-methyl-hexa-decanoyl-ACP in the cytosol. 15-methyl-trans-hexa-dec-2-enoyl-ACP:NAD+ oxidoreductase (A-specific) (EC 1.3.1.0), encoded by HAPS_RS02530.
- NADPH + H+ + 4-methyl-3-oxo-pentanoyl-ACP ⇌ NADP + 4-methyl-3-hydroxy-pentanoyl-ACP in the cytosol. 4-methyl-3-oxo-pentanoyl-ACP:NADP+ oxidoreductase (EC 1.1.1.0), encoded by HAPS_RS04170.
- NADPH + H+ + 4-methyl-3-oxo-hexanoyl-ACP ⇌ NADP + 4-methyl-3-hydroxy-hexanoyl-ACP in the cytosol. 4-methyl-3-oxo-hexanoyl-ACP:NADP+ oxidoreductase (EC 1.1.1.0), encoded by HAPS_RS04170.
- 4-methyl-3-hydroxy-hexanoyl-ACP → H2O + 4-methyl-trans-hex-2-enoyl-ACP in the cytosol. 4-methyl-3-hydroxy-hexanoyl-ACP hydro-lyase (EC 4.2.1.0), no gene assigned.
- NADH + H+ + 4-methyl-trans-hex-2-enoyl-ACP → NAD + 4-methyl-hexanoyl-ACP in the cytosol. 4-methyl-trans-hex-2-enoyl-ACP:NAD+ oxidoreductase (A-specific) (EC 1.3.1.0), encoded by HAPS_RS02530.